Lactobacillus plantarum strain JSA22 (Tjmoutinho/Lactobacillus): Peptidoglycan biosynthesis
Organism: Lactiplantibacillus plantarum
7 reactions and 5 genes.
The model file names no subsystems; reactions are grouped by the subsystem or pathway that their identifiers have in BiGG, VMH, KEGG or MetaCyc, so a group may be only a fragment of its pathway.

reaction | equation | compartment | EC | gene rule | PMID
rxn02009_c: UDP-N-acetylmuramoyl-L-alanyl-D-glutamate:L-lysine gamma-ligase (ADP-forming) | ATP + L-Lysine + UDP-N-acetylmuramoyl-L-alanyl-D-glutamate <-> ADP + Phosphate + H+ + UDP-N-acetylmuramoyl-L-alanyl-D-glutamyl-L-lysine | cytosol | 6.3.2.7 | 1590_._306_._peg_._1500 | -
rxn03901_c: Undecaprenyl-diphosphate phosphohydrolase | H2O + Bactoprenyl diphosphate -> Phosphate + 2 H+ + Undecaprenylphosphate | cytosol | 3.6.1.27 | 1590_._306_._peg_._3075 | -
rxn03903_c: UDPMurAc(oyl-L-Ala-D-gamma-Glu-L-Lys-D-Ala-D-Ala):undecaprenyl-phosphate phospho-N-acetylmuramoyl-pentapeptide-transferase | Undecaprenylphosphate + UDPMurAc(oyl-L-Ala-D-gamma-Glu-L-Lys-D-Ala-D-Ala) <-> UMP + MurAc(oyl-L-Ala-D-gamma-Glu-L-Lys-D-Ala-D-Ala)-diphospho- undecaprenol | cytosol | 2.7.8.13 | 1590_._306_._peg_._2039 | -
rxn03904_c: UDP-N-acetylmuramoyl-L-alanyl-gamma-D-glutamyl-meso-2,6-diaminopimeloyl-D-alanyl-D-alanine:undecaprenyl-phosphate phospho-N-acetylmuramoyl-pentapeptide-transferase | Undecaprenylphosphate + UDP-N-acetylmuramoyl-L-alanyl-D-glutamyl-6-carboxy-L-lysyl-D-alanyl- D-alanine <-> UMP + Undecaprenyl-diphospho-N-acetylmuramoyl-L-alanyl-D-glutamyl-meso-2-6-diaminopimeloyl-D-alanyl-D-alanine | cytosol | 2.7.8.13 | 1590_._306_._peg_._2039 | -
rxn03408_c: UDP-N-acetyl-D-glucosamine:undecaprenyl-diphospho-N-acetylmuramoyl-L-alanyl-gamma-D-glutamyl-meso-2,6-diaminopimeloyl-D-alanyl-D-alanine 4-beta-N-acetylglucosaminlytransferase | UDP-N-acetylglucosamine + Undecaprenyl-diphospho-N-acetylmuramoyl-L-alanyl-D-glutamyl-meso-2-6-diaminopimeloyl-D-alanyl-D-alanine <-> UDP + Undecaprenyl-diphospho-N-acetylmuramoyl--N-acetylglucosamine-L-ala-D-glu-meso-2-6-diaminopimeloyl-D-ala-D-ala | cytosol | 2.4.1.227 | 1590_._306_._peg_._2037 | -
rxn03933_c: UDP-N-acetyl-D-glucosamine:N-acetyl-alpha-D-muramyl(oyl-L-Ala-gamma-D-Glu-L-Lys-D-Ala-D-Ala)-diphosphoundecaprenol 4-beta-N-acetylglucosaminlytransferase | UDP-N-acetylglucosamine + MurAc(oyl-L-Ala-D-gamma-Glu-L-Lys-D-Ala-D-Ala)-diphospho- undecaprenol <-> UDP + Undecaprenyl-diphospho-N-acetylmuramoyl-(N-acetylglucosamine)-L-alanyl-gamma-D-glutamyl-L-lysyl-D-alanyl-D-alanine | cytosol | 2.4.1.227 | 1590_._306_._peg_._2037 | -
rxn03407_c: Undecaprenyl-diphospho-N-acetylmuramoyl-(N-acetylglucosamine)-L-alanyl-gamma-D-glutamyl-L-lysyl-D-alanyl-D-alanine:ammonia ligase (ADP-forming) | ATP + NH3 + Undecaprenyl-diphospho-N-acetylmuramoyl-(N-acetylglucosamine)-L-alanyl-gamma-D-glutamyl-L-lysyl-D-alanyl-D-alanine -> ADP + Phosphate + H+ + Undecaprenyl-diphospho-N-acetylmuramoyl-(N-acetylglucosamine)-L-alanyl-D-isoglutaminyl-L-lysyl-D-alanyl-D-alanine | cytosol | 6.3.5.- | 1590_._306_._peg_._1511 | -

Genes: 1590_._306_._peg_._2037, 1590_._306_._peg_._2039, 1590_._306_._peg_._1500, 1590_._306_._peg_._1511, 1590_._306_._peg_._3075